Biosynthesis of secondary metabolites - Xanthomonas campestris pv. campestris ATCC 33913 (part 1 of 3)
KEGG pathway xcc01110
Organism: Xanthomonas campestris pv. campestris ATCC 33913 (Prokaryotes > Bacteria > other Gammaproteobacteria > Xanthomonas)
Derived from the reference map by orthology, which does not show that the pathway is active here.
Class: Pathway map

Valine/isoleucine biosynthesis, pyruvate => valine / 2-oxobutanoate => isoleucine (module M00019, complete in this genome):
1. Pyruvate <=> (S)-2-Acetolactate. (S)-2-Acetolactate + CO2 <=> 2 Pyruvate (R00226, EC 2.2.1.6). Catalysed by acetolactate synthase I/II/III large subunit: ilvG (XCC3324); acetolactate synthase II small subunit: ilvM (XCC3325).
2. (S)-2-Acetolactate <=> 3-Hydroxy-3-methyl-2-oxobutanoic acid (R05071, EC 1.1.1.86). Catalysed by ketol-acid reductoisomerase: ilvC (XCC3323).
3. 3-Hydroxy-3-methyl-2-oxobutanoic acid <=> (R)-2,3-Dihydroxy-3-methylbutanoate. (R)-2,3-Dihydroxy-3-methylbutanoate + NADP+ <=> 3-Hydroxy-3-methyl-2-oxobutanoic acid + NADPH + H+ (R04440, EC 1.1.1.86). Catalysed by ketol-acid reductoisomerase: ilvC.
- Alternative to steps 2-3: (S)-2-Acetolactate => (R)-2,3-Dihydroxy-3-methylbutanoate. (R)-2,3-Dihydroxy-3-methylbutanoate + NADP+ <=> (S)-2-Acetolactate + NADPH + H+ (R04439, EC 1.1.1.86). Catalysed by ketol-acid reductoisomerase: ilvC.
4. (R)-2,3-Dihydroxy-3-methylbutanoate <=> 3-Methyl-2-oxobutanoic acid. (R)-2,3-Dihydroxy-3-methylbutanoate <=> 3-Methyl-2-oxobutanoic acid + H2O (R04441, EC 4.2.1.9). Catalysed by dihydroxy-acid dehydratase: ilvD (XCC0345).
5. 3-Methyl-2-oxobutanoic acid <=> L-Valine. L-Valine + 2-Oxoglutarate <=> 3-Methyl-2-oxobutanoic acid + L-Glutamate (R01214, EC 2.6.1.42). Catalysed by branched-chain amino acid aminotransferase: ilvE (XCC0850).
6. New starting compound: 2-Oxobutanoate <=> (S)-2-Aceto-2-hydroxybutanoate. Pyruvate + 2-Oxobutanoate <=> (S)-2-Aceto-2-hydroxybutanoate + CO2 (R08648, EC 2.2.1.6). Catalysed by acetolactate synthase I/II/III large subunit: ilvG; acetolactate synthase II small subunit: ilvM.
7. (S)-2-Aceto-2-hydroxybutanoate <=> (R)-3-Hydroxy-3-methyl-2-oxopentanoate (R05069, EC 1.1.1.86). Catalysed by ketol-acid reductoisomerase: ilvC.
8. (R)-3-Hydroxy-3-methyl-2-oxopentanoate <=> (R)-2,3-Dihydroxy-3-methylpentanoate. (R)-2,3-Dihydroxy-3-methylpentanoate + NADP+ <=> (R)-3-Hydroxy-3-methyl-2-oxopentanoate + NADPH + H+ (R05068, EC 1.1.1.86). Catalysed by ketol-acid reductoisomerase: ilvC.
9. (R)-2,3-Dihydroxy-3-methylpentanoate <=> (S)-3-Methyl-2-oxopentanoic acid. (R)-2,3-Dihydroxy-3-methylpentanoate <=> (S)-3-Methyl-2-oxopentanoic acid + H2O (R05070, EC 4.2.1.9). Catalysed by dihydroxy-acid dehydratase: ilvD.
10. (S)-3-Methyl-2-oxopentanoic acid <=> L-Isoleucine. L-Isoleucine + 2-Oxoglutarate <=> (S)-3-Methyl-2-oxopentanoic acid + L-Glutamate (R02199, EC 2.6.1.42). Catalysed by branched-chain amino acid aminotransferase: ilvE.

Histidine biosynthesis, PRPP => histidine (module M00026, complete in this genome):
1. 5-Phospho-alpha-D-ribose 1-diphosphate <=> 1-(5-Phospho-D-ribosyl)-ATP. 1-(5-Phospho-D-ribosyl)-ATP + Diphosphate <=> ATP + 5-Phospho-alpha-D-ribose 1-diphosphate (R01071, EC 2.4.2.17). Catalysed by ATP phosphoribosyltransferase: hisG (XCC1808).
2. 1-(5-Phospho-D-ribosyl)-ATP <=> Phosphoribosyl-AMP. 1-(5-Phospho-D-ribosyl)-ATP + H2O <=> Phosphoribosyl-AMP + Diphosphate (R04035, EC 3.6.1.31). Catalysed by phosphoribosyl-AMP cyclohydrolase / phosphoribosyl-ATP pyrophosphohydrolase: hisI (XCC1815).
3. Phosphoribosyl-AMP <=> 5-(5-Phospho-D-ribosylaminoformimino)-1-(5-phosphoribosyl)-imidazole-4-carboxamide. Phosphoribosyl-AMP + H2O <=> 5-(5-Phospho-D-ribosylaminoformimino)-1-(5-phosphoribosyl)-imidazole-4-carboxamide (R04037, EC 3.5.4.19). Catalysed by phosphoribosyl-AMP cyclohydrolase / phosphoribosyl-ATP pyrophosphohydrolase: hisI.
4. 5-(5-Phospho-D-ribosylaminoformimino)-1-(5-phosphoribosyl)-imidazole-4-carboxamide <=> N-(5'-Phospho-D-1'-ribulosylformimino)-5-amino-1-(5''-phospho-D-ribosyl)-4-imidazolecarboxamide (R04640, EC 5.3.1.16). Catalysed by phosphoribosylformimino-5-aminoimidazole carboxamide ribotide isomerase: hisA (XCC1813).
5. N-(5'-Phospho-D-1'-ribulosylformimino)-5-amino-1-(5''-phospho-D-ribosyl)-4-imidazolecarboxamide <=> D-erythro-1-(Imidazol-4-yl)glycerol 3-phosphate. N-(5'-Phospho-D-1'-ribulosylformimino)-5-amino-1-(5''-phospho-D-ribosyl)-4-imidazolecarboxamide + L-Glutamine <=> D-erythro-1-(Imidazol-4-yl)glycerol 3-phosphate + 1-(5'-Phosphoribosyl)-5-amino-4-imidazolecarboxamide + L-Glutamate (R04558, EC 4.3.2.10). Catalysed by imidazole glycerol-phosphate synthase subunit HisF: hisF (XCC1814); imidazole glycerol-phosphate synthase subunit HisH: hisH (XCC1812).
6. D-erythro-1-(Imidazol-4-yl)glycerol 3-phosphate <=> 3-(Imidazol-4-yl)-2-oxopropyl phosphate. D-erythro-1-(Imidazol-4-yl)glycerol 3-phosphate <=> 3-(Imidazol-4-yl)-2-oxopropyl phosphate + H2O (R03457, EC 4.2.1.19). Catalysed by imidazoleglycerol-phosphate dehydratase / histidinol-phosphatase: hisB (XCC1811).
7. 3-(Imidazol-4-yl)-2-oxopropyl phosphate <=> L-Histidinol phosphate. L-Histidinol phosphate + 2-Oxoglutarate <=> 3-(Imidazol-4-yl)-2-oxopropyl phosphate + L-Glutamate (R03243, EC 2.6.1.9). Catalysed by histidinol-phosphate aminotransferase: hisC (XCC1569), hisC (XCC1810), hisC (XCC3275).
8. L-Histidinol phosphate <=> L-Histidinol. L-Histidinol phosphate + H2O <=> L-Histidinol + Orthophosphate (R03013, EC 3.1.3.15). Catalysed by imidazoleglycerol-phosphate dehydratase / histidinol-phosphatase: hisB.
9. L-Histidinol <=> L-Histidinal. L-Histidinol + NAD+ <=> L-Histidinal + NADH + H+ (R03012, EC 1.1.1.23). Catalysed by histidinol dehydrogenase: hisD (XCC1809).
10. L-Histidinal <=> L-Histidine. L-Histidinal + H2O + NAD+ <=> L-Histidine + NADH + H+ (R01163, EC 1.1.1.23). Catalysed by histidinol dehydrogenase: hisD.

Heme biosynthesis, plants and bacteria, glutamate => heme (module M00121, complete in this genome):
1. L-Glutamate <=> L-Glutamyl-tRNA(Glu). tRNA(Glu) + L-Glutamate + ATP <=> L-Glutamyl-tRNA(Glu) + Diphosphate + AMP (R05578, EC 6.1.1.17). Catalysed by glutamyl-tRNA synthetase: gluS (XCC2686).
2. L-Glutamyl-tRNA(Glu) <=> (S)-4-Amino-5-oxopentanoate. L-Glutamyl-tRNA(Glu) + NADPH + H+ <=> (S)-4-Amino-5-oxopentanoate + tRNA(Glu) + NADP+ (R04109, EC 1.2.1.70). Catalysed by glutamyl-tRNA reductase: hemA (XCC0868).
3. (S)-4-Amino-5-oxopentanoate <=> 5-Aminolevulinate. 5-Aminolevulinate <=> (S)-4-Amino-5-oxopentanoate (R02272, EC 5.4.3.8). Catalysed by glutamate-1-semialdehyde 2,1-aminomutase: hemL (XCC3272).
4. 5-Aminolevulinate <=> Porphobilinogen. 2 5-Aminolevulinate <=> Porphobilinogen + 2 H2O (R00036, EC 4.2.1.24). Catalysed by porphobilinogen synthase: hemB (XCC3956).
5. Porphobilinogen <=> Hydroxymethylbilane. 4 Porphobilinogen + H2O <=> Hydroxymethylbilane + 4 Ammonia (R00084, EC 2.5.1.61). Catalysed by hydroxymethylbilane synthase: hemC (XCC3511).
6. Hydroxymethylbilane <=> Uroporphyrinogen III. Hydroxymethylbilane <=> Uroporphyrinogen III + H2O (R03165, EC 4.2.1.75). Catalysed by uroporphyrinogen-III synthase: hemD (XCC0198).
7. Uroporphyrinogen III <=> Coproporphyrinogen III. Uroporphyrinogen III <=> Coproporphyrinogen III + 4 CO2 (R03197, EC 4.1.1.37). Catalysed by uroporphyrinogen decarboxylase: hemE (XCC2844).
8. Coproporphyrinogen III <=> Protoporphyrinogen IX. Coproporphyrinogen III + Oxygen <=> Protoporphyrinogen IX + 2 CO2 + 2 H2O (R03220, EC 1.3.3.3). Catalysed by coproporphyrinogen III oxidase: hemF (XCC4019). Alternatively: Coproporphyrinogen III + 2 S-Adenosyl-L-methionine <=> Protoporphyrinogen IX + 2 CO2 + 2 L-Methionine + 2 5'-Deoxyadenosine (R06895, EC 1.3.98.3). Catalysed by oxygen-independent coproporphyrinogen III oxidase: XCC2092.
9. Protoporphyrinogen IX => Protoporphyrin. Protoporphyrinogen IX + 3 Acceptor <=> Protoporphyrin + 3 Reduced acceptor (R12605, EC 1.3.99.-). Catalysed by protoporphyrinogen IX oxidase: XCC1355.
10. Protoporphyrin <=> Heme. Protoporphyrin + Fe2+ <=> Heme + 2 H+ (R00310, EC 4.98.1.1). Catalysed by protoporphyrin/coproporphyrin ferrochelatase: hemH (XCC4095).

Riboflavin biosynthesis, plants and bacteria, GTP => riboflavin/FMN/FAD (module M00125, complete in this genome):
1. GTP <=> 2,5-Diamino-6-(5-phospho-D-ribosylamino)pyrimidin-4(3H)-one. GTP + 4 H2O <=> Formate + 2,5-Diamino-6-(5-phospho-D-ribosylamino)pyrimidin-4(3H)-one + 2 Orthophosphate (R00425, EC 3.5.4.25). Catalysed by GTP cyclohydrolase II: ribA (XCC3740); 3,4-dihydroxy 2-butanone 4-phosphate synthase / GTP cyclohydrolase II: ribA (XCC0696).
2. 2,5-Diamino-6-(5-phospho-D-ribosylamino)pyrimidin-4(3H)-one <=> 5-Amino-6-(5'-phosphoribosylamino)uracil. 2,5-Diamino-6-(5-phospho-D-ribosylamino)pyrimidin-4(3H)-one + H2O <=> 5-Amino-6-(5'-phosphoribosylamino)uracil + Ammonia (R03459, EC 3.5.4.26). Catalysed by diaminohydroxyphosphoribosylaminopyrimidine deaminase / 5-amino-6-(5-phosphoribosylamino)uracil reductase: ribD (XCC0693).
3. 5-Amino-6-(5'-phosphoribosylamino)uracil <=> 5-Amino-6-(5'-phospho-D-ribitylamino)uracil. 5-Amino-6-(5'-phospho-D-ribitylamino)uracil + NADP+ <=> 5-Amino-6-(5'-phosphoribosylamino)uracil + NADPH + H+ (R03458, EC 1.1.1.193). Catalysed by diaminohydroxyphosphoribosylaminopyrimidine deaminase / 5-amino-6-(5-phosphoribosylamino)uracil reductase: ribD.
4. 5-Amino-6-(5'-phospho-D-ribitylamino)uracil <=> 5-Amino-6-(1-D-ribitylamino)uracil. 5-Amino-6-(5'-phospho-D-ribitylamino)uracil + H2O <=> 5-Amino-6-(1-D-ribitylamino)uracil + Orthophosphate (R07280, EC 3.1.3.104). Catalysed by FMN hydrolase / 5-amino-6-(5-phospho-D-ribitylamino)uracil phosphatase: XCC3903.
5. New starting compound: D-Ribulose 5-phosphate <=> L-3,4-Dihydroxybutan-2-one 4-phosphate. D-Ribulose 5-phosphate <=> L-3,4-Dihydroxybutan-2-one 4-phosphate + Formate (R07281, EC 4.1.99.12). Catalysed by 3,4-dihydroxy 2-butanone 4-phosphate synthase / GTP cyclohydrolase II: ribA.
6. 5-Amino-6-(1-D-ribitylamino)uracil + L-3,4-Dihydroxybutan-2-one 4-phosphate <=> 6,7-Dimethyl-8-(D-ribityl)lumazine. 5-Amino-6-(1-D-ribitylamino)uracil + L-3,4-Dihydroxybutan-2-one 4-phosphate <=> 6,7-Dimethyl-8-(D-ribityl)lumazine + 2 H2O + Orthophosphate (R04457, EC 2.5.1.78). Catalysed by 6,7-dimethyl-8-ribityllumazine synthase: ribH (XCC0697).
7. 6,7-Dimethyl-8-(D-ribityl)lumazine <=> Riboflavin. 2 6,7-Dimethyl-8-(D-ribityl)lumazine <=> Riboflavin + 5-Amino-6-(1-D-ribitylamino)uracil (R00066, EC 2.5.1.9). Catalysed by riboflavin synthase: ribE (XCC0695).
8. Riboflavin <=> FMN. ATP + Riboflavin <=> ADP + FMN (R00549, EC 2.7.1.26). Catalysed by riboflavin kinase / FMN adenylyltransferase: ribF (XCC1154).
9. FMN <=> FAD. ATP + FMN <=> Diphosphate + FAD (R00161, EC 2.7.7.2). Catalysed by riboflavin kinase / FMN adenylyltransferase: ribF.

Siroheme biosynthesis, glutamyl-tRNA => siroheme (module M00846, complete in this genome):
1. L-Glutamyl-tRNA(Glu) <=> (S)-4-Amino-5-oxopentanoate. Reaction R04109 (hemA), as in step 2 of module M00121.
2. (S)-4-Amino-5-oxopentanoate <=> 5-Aminolevulinate. Reaction R02272 (hemL), as in step 3 of module M00121.
3. 5-Aminolevulinate <=> Porphobilinogen. Reaction R00036 (hemB), as in step 4 of module M00121.
4. Porphobilinogen <=> Hydroxymethylbilane. Reaction R00084 (hemC), as in step 5 of module M00121.
5. Hydroxymethylbilane <=> Uroporphyrinogen III. Reaction R03165 (hemD), as in step 6 of module M00121.
6. Uroporphyrinogen III <=> Precorrin 2. 2 S-Adenosyl-L-methionine + Uroporphyrinogen III <=> 2 S-Adenosyl-L-homocysteine + Precorrin 2 (R03194, EC 2.1.1.107). Catalysed by uroporphyrin-III C-methyltransferase / precorrin-2 dehydrogenase / sirohydrochlorin ferrochelatase: cysG (XCC3181); uroporphyrin-III C-methyltransferase: cysG (XCC2010); uroporphyrin-III C-methyltransferase: XCC0197.
7. Precorrin 2 <=> Sirohydrochlorin. Precorrin 2 + NAD+ <=> Sirohydrochlorin + NADH + H+ (R03947, EC 1.3.1.76). Catalysed by uroporphyrin-III C-methyltransferase / precorrin-2 dehydrogenase / sirohydrochlorin ferrochelatase: cysG; precorrin-2 dehydrogenase: cysG (XCC2003).
8. Sirohydrochlorin <=> Siroheme. Siroheme + 2 H+ <=> Fe2+ + Sirohydrochlorin (R02864, EC 4.99.1.4). Catalysed by uroporphyrin-III C-methyltransferase / precorrin-2 dehydrogenase / sirohydrochlorin ferrochelatase: cysG.

Shikimate pathway, phosphoenolpyruvate + erythrose-4P => chorismate (module M00022, complete in this genome):
1. Phosphoenolpyruvate + D-Erythrose 4-phosphate <=> 2-Dehydro-3-deoxy-D-arabino-heptonate 7-phosphate. Phosphoenolpyruvate + D-Erythrose 4-phosphate + H2O <=> 2-Dehydro-3-deoxy-D-arabino-heptonate 7-phosphate + Orthophosphate (R01826, EC 2.5.1.54). Catalysed by 3-deoxy-7-phosphoheptulonate synthase: dhs1 (XCC0922), aroG (XCC3587).
2. 2-Dehydro-3-deoxy-D-arabino-heptonate 7-phosphate <=> 3-Dehydroquinate. 2-Dehydro-3-deoxy-D-arabino-heptonate 7-phosphate <=> 3-Dehydroquinate + Orthophosphate (R03083, EC 4.2.3.4). Catalysed by 3-dehydroquinate synthase: aroB (XCC2842).
3. 3-Dehydroquinate <=> 3-Dehydroshikimate. 3-Dehydroquinate <=> 3-Dehydroshikimate + H2O (R03084, EC 4.2.1.10). Catalysed by 3-dehydroquinate dehydratase I: aroD (XCC4082); 3-dehydroquinate dehydratase II: aroQ (XCC0518).
4. 3-Dehydroshikimate <=> Shikimate. Shikimate + NADP+ <=> 3-Dehydroshikimate + NADPH + H+ (R02413, EC 1.1.1.25). Catalysed by shikimate dehydrogenase: aroE (XCC3953).
5. Shikimate <=> Shikimate 3-phosphate. ATP + Shikimate <=> ADP + Shikimate 3-phosphate (R02412, EC 2.7.1.71). Catalysed by shikimate kinase: aroK (XCC2841).
6. Shikimate 3-phosphate <=> 5-O-(1-Carboxyvinyl)-3-phosphoshikimate. Phosphoenolpyruvate + Shikimate 3-phosphate <=> Orthophosphate + 5-O-(1-Carboxyvinyl)-3-phosphoshikimate (R03460, EC 2.5.1.19). Catalysed by 3-phosphoshikimate 1-carboxyvinyltransferase: aroA (XCC1591).
7. 5-O-(1-Carboxyvinyl)-3-phosphoshikimate <=> Chorismate. 5-O-(1-Carboxyvinyl)-3-phosphoshikimate <=> Chorismate + Orthophosphate (R01714, EC 4.2.3.5). Catalysed by chorismate synthase: aroC (XCC2551).

Tryptophan biosynthesis, chorismate => tryptophan (module M00023, complete in this genome):
1. Chorismate <=> Anthranilate. Chorismate + Ammonia <=> Anthranilate + Pyruvate + H2O (R00985, EC 4.1.3.27). Catalysed by anthranilate synthase component I: trpE (XCC0459); anthranilate synthase component II: trpG (XCC0467). Alternatively: Chorismate + L-Glutamine <=> Anthranilate + Pyruvate + L-Glutamate (R00986, EC 4.1.3.27). Catalysed by anthranilate synthase component I: trpE; anthranilate synthase component II: trpG.
2. Anthranilate <=> N-(5-Phospho-D-ribosyl)anthranilate. N-(5-Phospho-D-ribosyl)anthranilate + Diphosphate <=> Anthranilate + 5-Phospho-alpha-D-ribose 1-diphosphate (R01073, EC 2.4.2.18). Catalysed by anthranilate phosphoribosyltransferase: trpD (XCC0469).
3. N-(5-Phospho-D-ribosyl)anthranilate <=> 1-(2-Carboxyphenylamino)-1-deoxy-D-ribulose 5-phosphate (R03509, EC 5.3.1.24). Catalysed by phosphoribosylanthranilate isomerase: trpF (XCC2545).
4. 1-(2-Carboxyphenylamino)-1-deoxy-D-ribulose 5-phosphate <=> Indoleglycerol phosphate. 1-(2-Carboxyphenylamino)-1-deoxy-D-ribulose 5-phosphate <=> Indoleglycerol phosphate + CO2 + H2O (R03508, EC 4.1.1.48). Catalysed by indole-3-glycerol phosphate synthase: trpC (XCC0470).
5. Indoleglycerol phosphate <=> L-Tryptophan. L-Serine + Indoleglycerol phosphate <=> L-Tryptophan + D-Glyceraldehyde 3-phosphate + H2O (R02722, EC 4.2.1.20). Catalysed by tryptophan synthase alpha chain: trpA (XCC2541); tryptophan synthase beta chain: trpB (XCC2543).

Glyoxylate cycle (module M00012, complete in this genome):
1. Acetyl-CoA + Oxaloacetate <=> Citrate. Citrate + CoA <=> Acetyl-CoA + H2O + Oxaloacetate (R00351, EC 2.3.3.1, 2.3.3.5). Catalysed by citrate synthase: gltA (XCC3235); 2-methylcitrate synthase: prpC (XCC1032).
2. Citrate <=> cis-Aconitate. Citrate <=> cis-Aconitate + H2O (R01325, EC 4.2.1.3). Catalysed by aconitate hydratase: rpfA (XCC1860); aconitate hydratase 2 / 2-methylisocitrate dehydratase: acnB (XCC1863).
3. cis-Aconitate <=> Isocitrate. Isocitrate <=> cis-Aconitate + H2O (R01900, EC 4.2.1.3). Catalysed by aconitate hydratase: rpfA; aconitate hydratase 2 / 2-methylisocitrate dehydratase: acnB.
4. Isocitrate <=> Glyoxylate. Isocitrate <=> Succinate + Glyoxylate (R00479, EC 4.1.3.1). Catalysed by isocitrate/methylisocitrate lyase: aceA (XCC0238).
5. Acetyl-CoA + Glyoxylate <=> (S)-Malate. (S)-Malate + CoA <=> Acetyl-CoA + H2O + Glyoxylate (R00472, EC 2.3.3.9). Catalysed by malate synthase: mls (XCC0237).
6. (S)-Malate <=> Oxaloacetate. (S)-Malate + NAD+ <=> Oxaloacetate + NADH + H+ (R00342, EC 1.1.1.37). Catalysed by malate dehydrogenase: mdh (XCC0928).

Threonine biosynthesis, aspartate => homoserine => threonine (module M00018, complete in this genome):
1. L-Aspartate <=> 4-Phospho-L-aspartate. ATP + L-Aspartate <=> ADP + 4-Phospho-L-aspartate (R00480, EC 2.7.2.4). Catalysed by bifunctional aspartokinase / homoserine dehydrogenase 1: metL (XCC1800); bifunctional diaminopimelate decarboxylase / aspartate kinase: lysA (XCC2741).
2. 4-Phospho-L-aspartate <=> L-Aspartate 4-semialdehyde. L-Aspartate 4-semialdehyde + Orthophosphate + NADP+ <=> 4-Phospho-L-aspartate + NADPH + H+ (R02291, EC 1.2.1.11). Catalysed by aspartate-semialdehyde dehydrogenase: asd (XCC2549).
3. L-Aspartate 4-semialdehyde <=> L-Homoserine. L-Homoserine + NAD+ <=> L-Aspartate 4-semialdehyde + NADH + H+ (R01773, EC 1.1.1.3). Catalysed by homoserine dehydrogenase: XCC2855; bifunctional aspartokinase / homoserine dehydrogenase 1: metL. Alternatively: L-Homoserine + NADP+ <=> L-Aspartate 4-semialdehyde + NADPH + H+ (R01775, EC 1.1.1.3). Catalysed by homoserine dehydrogenase: XCC2855; bifunctional aspartokinase / homoserine dehydrogenase 1: metL.
4. L-Homoserine <=> O-Phospho-L-homoserine. ATP + L-Homoserine <=> ADP + O-Phospho-L-homoserine (R01771, EC 2.7.1.39). Catalysed by homoserine kinase: thrB (XCC1801).
5. O-Phospho-L-homoserine <=> L-Threonine. O-Phospho-L-homoserine + H2O <=> L-Threonine + Orthophosphate (R01466, EC 4.2.3.1). Catalysed by threonine synthase: thrC (XCC1803).

Pantothenate biosynthesis, valine/L-aspartate => pantothenate (module M00119, complete in this genome):
1. L-Valine <=> 3-Methyl-2-oxobutanoic acid. Reaction R01214 (ilvE), as in step 5 of module M00019.
2. 3-Methyl-2-oxobutanoic acid <=> 2-Dehydropantoate. 5,10-Methylenetetrahydrofolate + 3-Methyl-2-oxobutanoic acid + H2O <=> Tetrahydrofolate + 2-Dehydropantoate (R01226, EC 2.1.2.11). Catalysed by 3-methyl-2-oxobutanoate hydroxymethyltransferase: panB (XCC1768).
3. 2-Dehydropantoate <=> (R)-Pantoate. (R)-Pantoate + NADP+ <=> 2-Dehydropantoate + NADPH + H+ (R02472, EC 1.1.1.169). Catalysed by 2-dehydropantoate 2-reductase: apbA (XCC3980).
4. New starting compound: L-Aspartate <=> beta-Alanine. L-Aspartate <=> beta-Alanine + CO2 (R00489, EC 4.1.1.11). Catalysed by aspartate 1-decarboxylase: panD (XCC1770).
5. (R)-Pantoate + beta-Alanine <=> Pantothenate. ATP + (R)-Pantoate + beta-Alanine <=> AMP + Diphosphate + Pantothenate (R02473, EC 6.3.2.1). Catalysed by pantoate--beta-alanine ligase: panC (XCC1769).

Leucine biosynthesis, 2-oxoisovalerate => 2-oxoisocaproate (module M00432, complete in this genome):
1. 3-Methyl-2-oxobutanoic acid + Acetyl-CoA <=> alpha-Isopropylmalate. alpha-Isopropylmalate + CoA <=> Acetyl-CoA + 3-Methyl-2-oxobutanoic acid + H2O (R01213, EC 2.3.3.13). Catalysed by 2-isopropylmalate synthase: leuA (XCC3327).
2. alpha-Isopropylmalate <=> (2R,3S)-3-Isopropylmalate. alpha-Isopropylmalate <=> 2-Isopropylmaleate + H2O (R03968, EC 4.2.1.33). Catalysed by 3-isopropylmalate/(R)-2-methylmalate dehydratase large subunit: leuC (XCC3331); 3-isopropylmalate/(R)-2-methylmalate dehydratase small subunit: leuD (XCC3330). Then: (2R,3S)-3-Isopropylmalate <=> 2-Isopropylmaleate + H2O (R04001, EC 4.2.1.33). Catalysed by 3-isopropylmalate/(R)-2-methylmalate dehydratase large subunit: leuC; 3-isopropylmalate/(R)-2-methylmalate dehydratase small subunit: leuD.
3. (2R,3S)-3-Isopropylmalate => 4-Methyl-2-oxopentanoate. (2R,3S)-3-Isopropylmalate + NAD+ <=> (2S)-2-Isopropyl-3-oxosuccinate + NADH + H+ (R04426, EC 1.1.1.85). Catalysed by 3-isopropylmalate dehydrogenase: leuB (XCC3328). Then: 4-Methyl-2-oxopentanoate + CO2 <=> (2S)-2-Isopropyl-3-oxosuccinate (R01652). Non-enzymatic.

dTDP-L-Rha biosynthesis, Glc-1P => dTDP-L-Rha (module M00793, complete in this genome):
1. D-Glucose 1-phosphate <=> dTDP-glucose. dTTP + D-Glucose 1-phosphate <=> Diphosphate + dTDP-glucose (R02328, EC 2.7.7.24). Catalysed by glucose-1-phosphate thymidylyltransferase: rmlA (XCC0622).
2. dTDP-glucose <=> dTDP-4-oxo-6-deoxy-D-glucose. dTDP-glucose <=> dTDP-4-oxo-6-deoxy-D-glucose + H2O (R06513, EC 4.2.1.46). Catalysed by dTDP-glucose 4,6-dehydratase: rmlB (XCC0621).
3. dTDP-4-oxo-6-deoxy-D-glucose <=> dTDP-4-dehydro-beta-L-rhamnose (R06514, EC 5.1.3.13). Catalysed by dTDP-4-dehydrorhamnose 3,5-epimerase: rmlC (XCC0623), rfbD (XCC2013).
4. dTDP-4-dehydro-beta-L-rhamnose <=> dTDP-L-rhamnose. dTDP-L-rhamnose + NADP+ <=> dTDP-4-dehydro-beta-L-rhamnose + NADPH + H+ (R02777, EC 1.1.1.133). Catalysed by dTDP-4-dehydrorhamnose reductase: rmlD (XCC0624).

Phenylalanine biosynthesis, chorismate => phenylpyruvate => phenylalanine (module M00024, complete in this genome):
1. Chorismate <=> Prephenate (R01715, EC 5.4.99.5). Catalysed by chorismate mutase: pheA (XCC0556); chorismate mutase / prephenate dehydratase: pheA (XCC1590).
2. Prephenate <=> Phenylpyruvate. Prephenate <=> Phenylpyruvate + H2O + CO2 (R01373, EC 4.2.1.51, 4.2.1.91). Catalysed by cyclohexadienyl dehydratase: pheC (XCC3537); chorismate mutase / prephenate dehydratase: pheA.
3. Phenylpyruvate <=> L-Phenylalanine. L-Phenylalanine + 2-Oxoglutarate <=> Phenylpyruvate + L-Glutamate (R00694, EC 2.6.1.57, 2.6.1.9). Catalysed by histidinol-phosphate aminotransferase: hisC; aromatic-amino-acid transaminase: tyrB (XCC0097).

C5 isoprenoid biosynthesis, non-mevalonate pathway (module M00096, partly present):
1. D-Glyceraldehyde 3-phosphate + Pyruvate <=> 1-Deoxy-D-xylulose 5-phosphate. Pyruvate + D-Glyceraldehyde 3-phosphate <=> 1-Deoxy-D-xylulose 5-phosphate + CO2 (R05636, EC 2.2.1.7). Catalysed by 1-deoxy-D-xylulose-5-phosphate synthase: dxs (XCC2434).
2. 1-Deoxy-D-xylulose 5-phosphate <=> 2-C-Methyl-D-erythritol 4-phosphate. 2-C-Methyl-D-erythritol 4-phosphate + NADP+ <=> 1-Deoxy-D-xylulose 5-phosphate + NADPH + H+ (R05688, EC 1.1.1.267). Catalysed by 1-deoxy-D-xylulose-5-phosphate reductoisomerase: dxr (XCC1367).
3. 2-C-Methyl-D-erythritol 4-phosphate <=> 4-(Cytidine 5'-diphospho)-2-C-methyl-D-erythritol. 2-C-Methyl-D-erythritol 4-phosphate + CTP <=> 4-(Cytidine 5'-diphospho)-2-C-methyl-D-erythritol + Diphosphate (R05633, EC 2.7.7.60). Catalysed by 2-C-methyl-D-erythritol 4-phosphate cytidylyltransferase: ispD (XCC1702).
4. 4-(Cytidine 5'-diphospho)-2-C-methyl-D-erythritol <=> 2-Phospho-4-(cytidine 5'-diphospho)-2-C-methyl-D-erythritol. 4-(Cytidine 5'-diphospho)-2-C-methyl-D-erythritol + ATP <=> 2-Phospho-4-(cytidine 5'-diphospho)-2-C-methyl-D-erythritol + ADP (R05634, EC 2.7.1.148). Catalysed by 4-diphosphocytidyl-2-C-methyl-D-erythritol kinase: ipk (XCC0871).
5. 2-Phospho-4-(cytidine 5'-diphospho)-2-C-methyl-D-erythritol <=> 2-C-Methyl-D-erythritol 2,4-cyclodiphosphate. 2-Phospho-4-(cytidine 5'-diphospho)-2-C-methyl-D-erythritol <=> 2-C-Methyl-D-erythritol 2,4-cyclodiphosphate + CMP (R05637, EC 4.6.1.12). Catalysed by 2-C-methyl-D-erythritol 2,4-cyclodiphosphate synthase: ispF (XCC1703).
6. 2-C-Methyl-D-erythritol 2,4-cyclodiphosphate <=> 1-Hydroxy-2-methyl-2-butenyl 4-diphosphate. 2-C-Methyl-D-erythritol 2,4-cyclodiphosphate + 2 Reduced ferredoxin <=> 1-Hydroxy-2-methyl-2-butenyl 4-diphosphate + H2O + 2 Oxidized ferredoxin (R08689, EC 1.17.7.1). Catalysed by (E)-4-hydroxy-3-methylbut-2-enyl-diphosphate synthase: XCC1781. Alternatively: 1-Hydroxy-2-methyl-2-butenyl 4-diphosphate + H2O + Oxidized flavodoxin <=> 2-C-Methyl-D-erythritol 2,4-cyclodiphosphate + Reduced flavodoxin (R10859, EC 1.17.7.3). Catalysed by (E)-4-hydroxy-3-methylbut-2-enyl-diphosphate synthase: XCC1781.
7. 1-Hydroxy-2-methyl-2-butenyl 4-diphosphate <=> Isopentenyl diphosphate. 1-Hydroxy-2-methyl-2-butenyl 4-diphosphate + 2 Reduced ferredoxin + 2 H+ <=> Isopentenyl diphosphate + 2 Oxidized ferredoxin + H2O (R05884, EC 1.17.7.4). Catalysed by 4-hydroxy-3-methylbut-2-en-1-yl diphosphate reductase: lytB (XCC1157).
8. Isopentenyl diphosphate <=> Dimethylallyl diphosphate. Reaction R01123. No gene is listed for this step.

Lysine biosynthesis, DAP aminotransferase pathway, aspartate => lysine (module M00527, partly present):
1. L-Aspartate <=> 4-Phospho-L-aspartate. Reaction R00480 (metL, lysA), as in step 1 of module M00018.
2. 4-Phospho-L-aspartate <=> L-Aspartate 4-semialdehyde. Reaction R02291 (asd), as in step 2 of module M00018.
3. L-Aspartate 4-semialdehyde <=> (2S,4S)-4-Hydroxy-2,3,4,5-tetrahydrodipicolinate. L-Aspartate 4-semialdehyde + Pyruvate <=> (2S,4S)-4-Hydroxy-2,3,4,5-tetrahydrodipicolinate + H2O (R10147, EC 4.3.3.7). Catalysed by 4-hydroxy-tetrahydrodipicolinate synthase: dapA (XCC1741).
4. (2S,4S)-4-Hydroxy-2,3,4,5-tetrahydrodipicolinate <=> 2,3,4,5-Tetrahydrodipicolinate. 2,3,4,5-Tetrahydrodipicolinate + NAD+ + H2O <=> (2S,4S)-4-Hydroxy-2,3,4,5-tetrahydrodipicolinate + NADH + H+ (R04198, EC 1.17.1.8). Catalysed by 4-hydroxy-tetrahydrodipicolinate reductase: dapB (XCC1840). Alternatively: 2,3,4,5-Tetrahydrodipicolinate + NADP+ + H2O <=> (2S,4S)-4-Hydroxy-2,3,4,5-tetrahydrodipicolinate + NADPH + H+ (R04199, EC 1.17.1.8). Catalysed by 4-hydroxy-tetrahydrodipicolinate reductase: dapB.
5. 2,3,4,5-Tetrahydrodipicolinate <=> LL-2,6-Diaminoheptanedioate. Reaction R07613. No gene is listed for this step.
6. LL-2,6-Diaminoheptanedioate <=> meso-2,6-Diaminoheptanedioate (R02735, EC 5.1.1.7). Catalysed by diaminopimelate epimerase: dapF (XCC3499).
7. meso-2,6-Diaminoheptanedioate <=> L-Lysine. meso-2,6-Diaminoheptanedioate <=> L-Lysine + CO2 (R00451, EC 4.1.1.20). Catalysed by diaminopimelate decarboxylase: lysA (XCC3055); bifunctional diaminopimelate decarboxylase / aspartate kinase: lysA.

Ubiquinone biosynthesis, prokaryotes, chorismate (+ polyprenyl-PP) => ubiquinol (module M00117, partly present):
1. Chorismate <=> 4-Hydroxybenzoate. 4-Hydroxybenzoate + Pyruvate <=> Chorismate (R01302, EC 4.1.3.40). Catalysed by chorismate lyase / 3-hydroxybenzoate synthase: rapK (XCC4014).
2. 4-Hydroxybenzoate + all-trans-Polyprenyl diphosphate <=> 4-Hydroxy-3-polyprenylbenzoate. all-trans-Polyprenyl diphosphate + 4-Hydroxybenzoate <=> 4-Hydroxy-3-polyprenylbenzoate + Diphosphate (R05000, EC 2.5.1.39). Catalysed by 4-hydroxybenzoate polyprenyltransferase: ubiA (XCC0390).
3. 4-Hydroxy-3-polyprenylbenzoate <=> 2-Polyprenylphenol. Reaction R04985. No gene is listed for this step.
4. 2-Polyprenylphenol <=> 2-Polyprenyl-6-hydroxyphenol. Reaction R08768. No gene is listed for this step.
5. 2-Polyprenyl-6-hydroxyphenol <=> 2-Polyprenyl-6-methoxyphenol. 2-Polyprenyl-6-hydroxyphenol + S-Adenosyl-L-methionine <=> 2-Polyprenyl-6-methoxyphenol + S-Adenosyl-L-homocysteine (R08769, EC 2.1.1.222). Catalysed by 2-polyprenyl-6-hydroxyphenyl methylase / 3-demethylubiquinone-9 3-methyltransferase: ubiG (XCC2269).
